Lactobacillus salivarius strain KLW005 (Tjmoutinho/Lactobacillus): alpha-Linolenic acid metabolism
Organism: Ligilactobacillus salivarius
3 reactions and 1 gene.
The model file names no subsystems; reactions are grouped by the subsystem or pathway that their identifiers have in BiGG, VMH, KEGG or MetaCyc, so a group may be only a fragment of its pathway.

reaction | equation | compartment | EC | gene rule | PMID
rxn07680_c: rxn07680 | NAD + 3-Hydroxy-OPC8-CoA <=> NADH + H+ + 3-Oxo-OPC8-CoA | cytosol | 1.1.1.211, 1.1.1.35 | 1624_.SBML_DOT__peg_._998 | -
rxn07688_c: rxn07688 | NAD + 3-Hydroxy-OPC4-CoA <=> NADH + H+ + 3-Oxo-OPC4-CoA | cytosol | 1.1.1.211, 1.1.1.35 | 1624_.SBML_DOT__peg_._998 | -
rxn07684_c: rxn07684 | NAD + 3-Hydroxy-OPC6-CoA <=> NADH + H+ + 3-Oxo-OPC6-CoA | cytosol | 1.1.1.211, 1.1.1.35 | 1624_.SBML_DOT__peg_._998 | -